1009464.3 (emmamglass/PATHGENN): Nicotinate and nicotinamide metabolism
Organism: Gardnerella vaginalis HMP9231
10 reactions and 13 genes.
The model file names no subsystems; reactions are grouped by the subsystem or pathway that their identifiers have in BiGG, VMH, KEGG or MetaCyc, so a group may be only a fragment of its pathway.
The model names genes by KEGG entries, such as bih:BIP78_1623. These are probably homologs, not this organism's own genes.

1. Nicotinamide ribonucleotide phosphohydrolase (rxn30860_c), EC 3.1.3.5
   Nicotinamide ribonucleotide + H2O <=> N-Ribosylnicotinamide + Phosphate  (cytosol)
   Genes: bih:BIP78_1623

2. N-ribosylnicotinamide ribohydrolase (rxn15165_c), EC 3.2.2.-, 3.2.2.1
   H2O + N-Ribosylnicotinamide => beta-D-Ribofuranose + H+ + Nicotinamide  (cytosol)
   Genes: tta:Theth_1215 or gvh:HMPREF9231_0670 or gvh:HMPREF9231_1032 or gvg:HMPREF0421_21146

3. Nicotinamidase (rxn38280_c), EC 3.5.1.19, 3.5.1.4
   Nicotinamide + H2O <=> NH3 + Niacin  (cytosol)
   Genes: tep:TepRe1_1603

4. Nicotinate Phosphoribosyltransferase (rxn31946_c), EC 2.4.2.11
   PPi + Nicotinate ribonucleotide <=> Niacin + PRPP  (cytosol)
   Genes: gvh:HMPREF9231_0401 or aaxa:NCTC10138_01451

5. Nicotinamide-D-ribonucleotide amidohydrolase (rxn01669_c), EC 3.5.1.42
   H2O + Nicotinamide ribonucleotide <=> NH3 + Nicotinate ribonucleotide  (cytosol)
   Genes: gvg:HMPREF0421_20869

6. Nicotinate D-ribonucleotide phosphohydrolase (rxn02400_c), EC 3.1.3.5
   Nicotinate ribonucleotide + H2O => Nicotinate D-ribonucleoside + Phosphate  (cytosol)
   Genes: bih:BIP78_1623

7. Atp:Nicotinamide-Nucleotide Adenylyltransferase, Nucleus (rxn35310_c), EC 2.7.7.1, 2.7.7.18
   ATP + Nicotinate ribonucleotide => Deamido-NAD + PPi  (cytosol)
   Genes: mul:MUL_3692 or gvh:HMPREF9231_0707

8. Nad(+) Synthase (Glutamine-Hydrolysing) (rxn33083_c), EC 6.3.5.1
   H2O + ATP + L-Glutamine + Deamido-NAD => NAD + PPi + AMP + L-Glutamate + 2 H+  (cytosol)
   Genes: gvh:HMPREF9231_0920

9. Atp:Nicotinamide-Nucleotide Adenylyltransferase, Nucleus (rxn35311_c), EC 2.7.7.1, 2.7.7.18
   ATP + Nicotinamide ribonucleotide <=> NAD + PPi  (cytosol)
   Genes: mul:MUL_3692 or gvh:HMPREF9231_0707

10. Rxnbwi-19.X (rxn38696_c), EC 2.7.1.23
   ATP + NAD <=> NADP + ADP + H+  (cytosol)
   Genes: gvg:HMPREF0421_20594